Pathway: Biosynthesis of cofactors - Bacillus subtilis subsp. subtilis 168 (part 2 of 2)
KEGG pathway bsu01240
Organism: Bacillus subtilis subsp. subtilis 168 (Prokaryotes > Bacteria > Bacilli > Bacillus)

[Molybdenum cofactor biosynthesis, GTP => molybdenum cofactor (module M00880, complete in this genome)]
2) (8S)-3',8-Cyclo-7,8-dihydroguanosine 5'-triphosphate => Precursor Z. (8S)-3',8-Cyclo-7,8-dihydroguanosine 5'-triphosphate + H2O <=> Precursor Z + Diphosphate (R11372, EC 4.6.1.17). Catalysed by cyclic pyranopterin monophosphate synthase: moaC (BSU05960).
3) Precursor Z => Molybdopterin. Precursor Z + 2 Thiocarboxy-[sulfur-carrier protein] <=> Molybdopterin + 2 Sulfur-carrier protein (R09395, EC 2.8.1.12). Catalysed by molybdopterin synthase catalytic subunit: moaE (BSU14300).
4) Molybdopterin => Adenylated molybdopterin. ATP + Molybdopterin <=> Diphosphate + Adenylated molybdopterin (R09726, EC 2.7.7.75). Catalysed by molybdopterin adenylyltransferase: moaB (BSU29460).
5) Adenylated molybdopterin => Molybdoenzyme molybdenum cofactor. Adenylated molybdopterin + Molybdate <=> Molybdoenzyme molybdenum cofactor + AMP + H2O (R09735, EC 2.10.1.1). Catalysed by molybdopterin molybdotransferase: moeA (BSU14280).

[Adenine ribonucleotide biosynthesis, IMP => ADP,ATP (module M00049, complete in this genome)]
1) IMP => N6-(1,2-Dicarboxyethyl)-AMP. GTP + IMP + L-Aspartate <=> GDP + Orthophosphate + N6-(1,2-Dicarboxyethyl)-AMP (R01135, EC 6.3.4.4). Catalysed by adenylosuccinate synthase: purA (BSU40420).
2) N6-(1,2-Dicarboxyethyl)-AMP => AMP. N6-(1,2-Dicarboxyethyl)-AMP <=> Fumarate + AMP (R01083, EC 4.3.2.2). Catalysed by adenylosuccinate lyase: purB (BSU06440).
3) AMP => ADP. ATP + AMP <=> 2 ADP (R00127, EC 2.7.4.3). Catalysed by adenylate kinase: adk (BSU01370).
4) ADP => ATP. ATP + NDP <=> ADP + Nucleoside triphosphate (R00331, EC 2.7.4.6). Catalysed by nucleoside-diphosphate kinase: ndk.

[Lipoic acid biosynthesis, animals and bacteria, octanoyl-ACP => dihydrolipoyl-H => dihydrolipoyl-E2 (module M00883, complete in this genome)]
1) Octanoyl-[acp] => [Glycine cleavage system H]-N6-octanoyl-L-lysine. Octanoyl-[acp] + Glycine cleavage system H <=> [Glycine cleavage system H]-N6-octanoyl-L-lysine + Acyl-carrier protein (R12428, EC 2.3.1.181). Catalysed by lipoyl(octanoyl) transferase: yqhM (BSU24530).
2) [Glycine cleavage system H]-N6-octanoyl-L-lysine => Dihydrolipoylprotein. [Glycine cleavage system H]-N6-octanoyl-L-lysine + [Fe-S] cluster scaffold protein carrying a [4Fe-4S]2+ cluster + 2 S-Adenosyl-L-methionine + 2 Reduced [2Fe-2S] ferredoxin + 8 H+ <=> Dihydrolipoylprotein + [Fe-S] cluster scaffold protein + 2 Hydrogen sulfide + 4 Fe2+ + 2 L-Methionine + 2 5'-Deoxyadenosine + 2 Oxidized [2Fe-2S] ferredoxin (R12424, EC 2.8.1.8). Catalysed by lipoyl synthase: lipA (BSU32330).
3) Dihydrolipoylprotein => Enzyme N6-(dihydrolipoyl)lysine. Dihydrolipoylprotein + Lipoyl-carrier protein E2 <=> Glycine cleavage system H + Enzyme N6-(dihydrolipoyl)lysine (R12432, EC 2.3.1.204). Catalysed by lipoyl-[GcvH]:protein N-lipoyltransferase: ywfL (BSU37640).

[Heme biosynthesis, plants and bacteria, glutamate => heme (module M00121, partly present)]
1) L-Glutamate => L-Glutamyl-tRNA(Glu). tRNA(Glu) + L-Glutamate + ATP <=> L-Glutamyl-tRNA(Glu) + Diphosphate + AMP (R05578, EC 6.1.1.24). Catalysed by nondiscriminating glutamyl-tRNA synthetase: gltX (BSU00920).
2) L-Glutamyl-tRNA(Glu) => (S)-4-Amino-5-oxopentanoate. Reaction R04109 (hemA), as in step 1 of module M00926.
3) (S)-4-Amino-5-oxopentanoate => 5-Aminolevulinate. Reaction R02272 (gsaB, hemL), as in step 2 of module M00926.
4) 5-Aminolevulinate => Porphobilinogen. Reaction R00036 (hemB), as in step 3 of module M00926.
5) Porphobilinogen => Hydroxymethylbilane. Reaction R00084 (hemC), as in step 4 of module M00926.
6) Hydroxymethylbilane => Uroporphyrinogen III. Reaction R03165 (hemD, nasF), as in step 5 of module M00926.
7) Uroporphyrinogen III => Coproporphyrinogen III. Reaction R03197 (hemE), as in step 6 of module M00926.
8) Coproporphyrinogen III => Protoporphyrinogen IX. Coproporphyrinogen III + 2 S-Adenosyl-L-methionine <=> Protoporphyrinogen IX + 2 CO2 + 2 L-Methionine + 2 5'-Deoxyadenosine (R06895, EC 1.3.98.3). Catalysed by oxygen-independent coproporphyrinogen III oxidase: hemZ (BSU09840), hemN (BSU25500).
9) Protoporphyrinogen IX => Protoporphyrin. Protoporphyrinogen IX + 3 Oxygen <=> Protoporphyrin + 3 Hydrogen peroxide (R03222, EC 1.3.3.4). Catalysed by protoporphyrinogen/coproporphyrinogen III oxidase: hemY.
10) Protoporphyrin => Heme. Protoporphyrin + Fe2+ <=> Heme + 2 H+ (R00310, EC 4.98.1.1). Catalysed by protoporphyrin/coproporphyrin ferrochelatase: hemH.

[Pimeloyl-ACP biosynthesis, BioC-BioH pathway, malonyl-ACP => pimeloyl-ACP (module M00572, partly present)]
1) Malonyl-[acyl-carrier protein] => Malonyl-[acp] methyl ester. Reaction R09543. No gene is listed for this step.
2) Malonyl-[acp] methyl ester => 3-Ketoglutaryl-[acp] methyl ester. Malonyl-[acp] methyl ester + Malonyl-[acyl-carrier protein] <=> 3-Ketoglutaryl-[acp] methyl ester + CO2 + Acyl-carrier protein (R10115, EC 2.3.1.179). Catalysed by 3-oxoacyl-[acyl-carrier-protein] synthase II: fabF (BSU11340).
3) 3-Ketoglutaryl-[acp] methyl ester => 3-Hydroxyglutaryl-[acp] methyl ester. 3-Ketoglutaryl-[acp] methyl ester + NADPH + H+ <=> 3-Hydroxyglutaryl-[acp] methyl ester + NADP+ (R10116, EC 1.1.1.100). Catalysed by 3-oxoacyl-[acyl-carrier protein] reductase: fabG (BSU15910), fabG (BSU16870), fabG (BSU29420).
4) 3-Hydroxyglutaryl-[acp] methyl ester => Enoylglutaryl-[acp] methyl ester. 3-Hydroxyglutaryl-[acp] methyl ester <=> Enoylglutaryl-[acp] methyl ester + H2O (R10117, EC 4.2.1.59). Catalysed by 3-hydroxyacyl-[acyl-carrier-protein] dehydratase: fabZ (BSU36370).
5) Enoylglutaryl-[acp] methyl ester => Glutaryl-[acp] methyl ester. Enoylglutaryl-[acp] methyl ester + NADPH + H+ <=> Glutaryl-[acp] methyl ester + NADP+ (R10118, EC 1.3.1.10). Catalysed by enoyl-[acyl-carrier protein] reductase I: fabI (BSU11720).
6) Glutaryl-[acp] methyl ester => 3-Ketopimeloyl-[acp] methyl ester. Glutaryl-[acp] methyl ester + Malonyl-[acyl-carrier protein] <=> 3-Ketopimeloyl-[acp] methyl ester + CO2 + Acyl-carrier protein (R10119, EC 2.3.1.179). Catalysed by 3-oxoacyl-[acyl-carrier-protein] synthase II: fabF.
7) 3-Ketopimeloyl-[acp] methyl ester => 3-Hydroxypimeloyl-[acp] methyl ester. 3-Ketopimeloyl-[acp] methyl ester + NADPH + H+ <=> 3-Hydroxypimeloyl-[acp] methyl ester + NADP+ (R10120, EC 1.1.1.100). Catalysed by 3-oxoacyl-[acyl-carrier protein] reductase: fabG.
8) 3-Hydroxypimeloyl-[acp] methyl ester => Enoylpimeloyl-[acp] methyl ester. 3-Hydroxypimeloyl-[acp] methyl ester <=> Enoylpimeloyl-[acp] methyl ester + H2O (R10121, EC 4.2.1.59). Catalysed by 3-hydroxyacyl-[acyl-carrier-protein] dehydratase: fabZ.
9) Enoylpimeloyl-[acp] methyl ester => Pimeloyl-[acyl-carrier protein] methyl ester. Enoylpimeloyl-[acp] methyl ester + NADPH + H+ <=> Pimeloyl-[acyl-carrier protein] methyl ester + NADP+ (R10122, EC 1.3.1.10). Catalysed by enoyl-[acyl-carrier protein] reductase I: fabI.
10) Pimeloyl-[acyl-carrier protein] methyl ester => Pimeloyl-[acyl-carrier protein]. Reaction R09725. No gene is listed for this step.

[De novo pyrimidine biosynthesis, glutamine (+ PRPP) => UMP (module M00051, partly present)]
1) L-Glutamine => Carbamoyl phosphate. 2 ATP + L-Glutamine + HCO3- + H2O <=> 2 ADP + Orthophosphate + L-Glutamate + Carbamoyl phosphate (R00575, EC 6.3.5.5). Catalysed by carbamoyl-phosphate synthase large subunit: carB (BSU11240), carB (BSU15520); carbamoyl-phosphate synthase small subunit: carA (BSU11230), pyrAA (BSU15510).
2) Carbamoyl phosphate => N-Carbamoyl-L-aspartate. Carbamoyl phosphate + L-Aspartate <=> Orthophosphate + N-Carbamoyl-L-aspartate (R01397, EC 2.1.3.2). Catalysed by aspartate carbamoyltransferase catalytic subunit: pyrB (BSU15490).
3) N-Carbamoyl-L-aspartate => (S)-Dihydroorotate. (S)-Dihydroorotate + H2O <=> N-Carbamoyl-L-aspartate (R01993, EC 3.5.2.3). Catalysed by dihydroorotase: pyrC (BSU15500).
4) (S)-Dihydroorotate => Orotate. (S)-Dihydroorotate + NAD+ <=> Orotate + H+ + NADH (R01869, EC 1.3.1.14). Catalysed by dihydroorotate dehydrogenase electron transfer subunit: pyrK (BSU15530); dihydroorotate dehydrogenase (NAD+) catalytic subunit: pyrD (BSU15540).
5) Orotate + 5-Phospho-alpha-D-ribose 1-diphosphate => Orotidine 5'-phosphate. Orotidine 5'-phosphate + Diphosphate <=> Orotate + 5-Phospho-alpha-D-ribose 1-diphosphate (R01870, EC 2.4.2.10). Catalysed by orotate phosphoribosyltransferase: pyrE (BSU15560).
6) Orotidine 5'-phosphate => UMP. Orotidine 5'-phosphate <=> UMP + CO2 (R00965, EC 4.1.1.23). Catalysed by orotidine-5'-phosphate decarboxylase: pyrF (BSU15550).

[C1-unit interconversion, prokaryotes (module M00140, partly present)]
1) Tetrahydrofolate => 5,10-Methylenetetrahydrofolate. 5,10-Methylenetetrahydrofolate + Glycine + H2O <=> Tetrahydrofolate + L-Serine (R00945, EC 2.1.2.1). Catalysed by glycine hydroxymethyltransferase: glyA (BSU36900).
2) 5,10-Methylenetetrahydrofolate <=> 5,10-Methenyltetrahydrofolate. 5,10-Methylenetetrahydrofolate + NADP+ <=> 5,10-Methenyltetrahydrofolate + NADPH (R01220, EC 1.5.1.5). Catalysed by methylenetetrahydrofolate dehydrogenase (NADP+) / methenyltetrahydrofolate cyclohydrolase: folD (BSU24310).
3) 5,10-Methenyltetrahydrofolate <=> 10-Formyltetrahydrofolate. 5,10-Methenyltetrahydrofolate + H2O <=> 10-Formyltetrahydrofolate + H+ (R01655, EC 3.5.4.9). Catalysed by methylenetetrahydrofolate dehydrogenase (NADP+) / methenyltetrahydrofolate cyclohydrolase: folD.
4) 10-Formyltetrahydrofolate => Tetrahydrofolate. Reaction R00943. No gene is listed for this step.

[Further reactions]
  4-Hydroxy-3-polyprenylbenzoate => 2-Polyprenylphenol. 2-Polyprenylphenol + CO2 <=> 4-Hydroxy-3-polyprenylbenzoate (R04985, EC 4.1.1.98). Catalysed by flavin prenyltransferase: yclB (BSU03630).
  2-Methoxy-6-all-trans-polyprenyl-1,4-benzoquinol => 5-Methoxy-2-methyl-3-(all-trans-polyprenyl)benzene-1,4-diol. S-Adenosyl-L-methionine + 2-Methoxy-6-all-trans-polyprenyl-1,4-benzoquinol <=> S-Adenosyl-L-homocysteine + 5-Methoxy-2-methyl-3-(all-trans-polyprenyl)benzene-1,4-diol (R09737, EC 2.1.1.201). Catalysed by demethylmenaquinone methyltransferase / 2-methoxy-6-polyprenyl-1,4-benzoquinol methylase: ubiE.
  Cob(II)yrinate a,c diamide => Adenosyl cobyrinate a,c diamide. 2 ATP + 2 Cob(II)yrinate a,c diamide + [Reduced NADPH---hemoprotein reductase] <=> 2 Triphosphate + 2 Adenosyl cobyrinate a,c diamide + [Oxidized NADPH---hemoprotein reductase] (R12184, EC 2.5.1.17). Catalysed by cob(I)alamin adenosyltransferase: yvqK (BSU33150).
  D-Fructose 6-phosphate => D-Mannose 6-phosphate. D-Mannose 6-phosphate <=> D-Fructose 6-phosphate (R00772, EC 5.3.1.8). Catalysed by mannose-6-phosphate isomerase: gmuF (BSU05870), manA (BSU12020), yvyI (BSU35790).
  D-Glucose 1-phosphate => UDP-glucose. UTP + D-Glucose 1-phosphate <=> Diphosphate + UDP-glucose (R00289, EC 2.7.7.9). Catalysed by UTP--glucose-1-phosphate uridylyltransferase: yngB (BSU18180), ytdA (BSU30850), gtaB (BSU35670).
  UDP-glucose => UDP-glucuronate. UDP-glucose + H2O + 2 NAD+ <=> UDP-glucuronate + 2 NADH + 2 H+ (R00286, EC 1.1.1.22). Catalysed by UDPglucose 6-dehydrogenase: ytcA (BSU30860), tuaD (BSU35580), ywqF (BSU36230).
  2-Oxo-3-hydroxy-4-phosphobutanoate <=> O-Phospho-4-hydroxy-L-threonine. O-Phospho-4-hydroxy-L-threonine + 2-Oxoglutarate <=> 2-Oxo-3-hydroxy-4-phosphobutanoate + L-Glutamate (R05085, EC 2.6.1.52). Catalysed by phosphoserine aminotransferase: serC (BSU10020).
  Thiamin monophosphate => Thiamine. Thiamin monophosphate + H2O <=> Thiamine + Orthophosphate (R02135, EC 3.1.3.1). Catalysed by alkaline phosphatase: phoB, phoA.
  Thiamine => Thiamin diphosphate. ATP + Thiamine <=> AMP + Thiamin diphosphate (R00619, EC 2.7.6.2). Catalysed by thiamine pyrophosphokinase: thiN (BSU15800).
  Pimelate => Pimeloyl-CoA. ATP + Pimelate + CoA <=> AMP + Diphosphate + Pimeloyl-CoA (R03209, EC 6.2.1.14). Catalysed by 6-carboxyhexanoate--CoA ligase: bioW (BSU30240).
  Phosphoenolpyruvate => (2R)-O-Phospho-3-sulfolactate. (2R)-O-Phospho-3-sulfolactate <=> Sulfite + Phosphoenolpyruvate (R07476, EC 4.4.1.19). Catalysed by phosphosulfolactate synthase: yitD (BSU10950).
  (2R)-O-Phospho-3-sulfolactate => (2R)-3-Sulfolactate. (2R)-O-Phospho-3-sulfolactate + H2O <=> (2R)-3-Sulfolactate + Orthophosphate (R05789, EC 3.1.3.71). Catalysed by 2-phosphosulfolactate phosphatase: yitC (BSU10940).
  Long-chain acyl-[acyl-carrier protein] => Pimeloyl-[acyl-carrier protein]. Long-chain acyl-[acyl-carrier protein] + 2 Reduced flavodoxin + 3 Oxygen <=> Pimeloyl-[acyl-carrier protein] + n-Alkanal + 2 Oxidized flavodoxin + 3 H2O (R10123, EC 1.14.14.46). Catalysed by pimeloyl-[acyl-carrier protein] synthase: bioI (BSU30190).
  3-Aminopropanal => beta-Alanine. 3-Aminopropanal + NAD+ + H2O <=> beta-Alanine + NADH + H+ (R00904, EC 1.2.1.3). Catalysed by aldehyde dehydrogenase (NAD+): dhaS (BSU19310), ywdH (BSU37960), aldY (BSU38830), aldX (BSU39860).
  8-Amino-7-(carboxyamino)nonanoate => Dethiobiotin. 8-Amino-7-(carboxyamino)nonanoate + ATP <=> Dethiobiotin + ADP + Orthophosphate (R12934, EC 6.3.3.3). Catalysed by dethiobiotin synthetase: bioD.
  [Lipoyl-carrier protein E2]-N6-octanoyl-L-lysine => Enzyme N6-(dihydrolipoyl)lysine. [Lipoyl-carrier protein E2]-N6-octanoyl-L-lysine + [Fe-S] cluster scaffold protein carrying a [4Fe-4S]2+ cluster + 2 S-Adenosyl-L-methionine + 2 Reduced [2Fe-2S] ferredoxin + 8 H+ <=> Enzyme N6-(dihydrolipoyl)lysine + [Fe-S] cluster scaffold protein + 2 Hydrogen sulfide + 4 Fe2+ + 2 L-Methionine + 2 5'-Deoxyadenosine + 2 Oxidized [2Fe-2S] ferredoxin (R12423, EC 2.8.1.8). Catalysed by lipoyl synthase: lipA.
  D-Ribose 5-phosphate + D-Glyceraldehyde 3-phosphate + L-Glutamine => Pyridoxal phosphate. D-Ribose 5-phosphate + D-Glyceraldehyde 3-phosphate + L-Glutamine <=> Pyridoxal phosphate + L-Glutamate + 3 H2O + Orthophosphate (R10089, EC 4.3.3.6). Catalysed by pyridoxal 5'-phosphate synthase pdxS subunit: yaaD (BSU00110); pyridoxal 5'-phosphate synthase pdxT subunit: yaaE (BSU00120).
  4-Amino-4-deoxychorismate => 4-Aminobenzoate. 4-Amino-4-deoxychorismate <=> 4-Aminobenzoate + Pyruvate (R05553, EC 4.1.3.38). Catalysed by 4-amino-4-deoxychorismate lyase: pabC (BSU00760).
  Phylloquinone => Phylloquinol. Phylloquinone + NADH + H+ <=> Phylloquinol + NAD+ (R03816, EC 1.6.5.2). Catalysed by NAD(P)H dehydrogenase (quinone): yhcB (BSU09020).
  Heme => Heme O. Heme + H2O + trans,trans-Farnesyl diphosphate <=> Heme O + Diphosphate (R07411, EC 2.5.1.141). Catalysed by heme o synthase: ctaO (BSU12080), ctaB (BSU14880).
  Heme O => Heme A. Heme O + H2O + 2 Acceptor <=> Heme A + 2 Reduced acceptor (R07412, EC 1.17.99.9). Catalysed by heme a synthase: ctaA (BSU14870).
  GTP => 7,8-Dihydroneopterin 3'-triphosphate. GTP + H2O <=> 7,8-Dihydroneopterin 3'-triphosphate + Formate (R00424, EC 3.5.4.16). Catalysed by GTP cyclohydrolase IA: folE; GTP cyclohydrolase IB: yciA.
  7,8-Dihydroneopterin 3'-triphosphate => 6-Pyruvoyltetrahydropterin. 7,8-Dihydroneopterin 3'-triphosphate <=> 6-Pyruvoyltetrahydropterin + Triphosphate (R04286, EC 4.2.3.12). Catalysed by 6-pyruvoyltetrahydropterin/6-carboxytetrahydropterin synthase: queD (BSU13730).
  4-Methyl-5-(2-phosphooxyethyl)thiazole + 4-Amino-5-hydroxymethyl-2-methylpyrimidine diphosphate => Thiamin monophosphate. 4-Amino-5-hydroxymethyl-2-methylpyrimidine diphosphate + 4-Methyl-5-(2-phosphooxyethyl)thiazole <=> Diphosphate + Thiamin monophosphate (R03223, EC 2.5.1.3). Catalysed by thiamine-phosphate pyrophosphorylase: thiE.
  Menaquinone => Menaquinol. Menaquinone + H+ + NADH <=> Menaquinol + NAD+ (R02964, EC 1.6.5.2). Catalysed by NAD(P)H dehydrogenase (quinone): yhcB.
  NAD+ => NADP+. ATP + NAD+ <=> ADP + NADP+ (R00104, EC 2.7.1.23). Catalysed by NAD+ kinase: ppnK (BSU11610), ppnK (BSU29540).
  Dihydrofolate <=> Folate. Dihydrofolate + NAD+ <=> Folate + NADH + H+ (R02235, EC 1.5.1.3). Catalysed by dihydrofolate reductase: dfrA.
  Folate => Tetrahydrofolate. Tetrahydrofolate + 2 NAD+ <=> Folate + 2 NADH + 2 H+ (R00937, EC 1.5.1.3). Catalysed by dihydrofolate reductase: dfrA.
  Tetrahydrofolate <=> THF-L-glutamate. ATP + Tetrahydrofolate + L-Glutamate <=> ADP + Orthophosphate + THF-L-glutamate (R00942, EC 6.3.2.17). Catalysed by dihydrofolate synthase / folylpolyglutamate synthase: folC.
  Folate => Tetrahydrofolate. Tetrahydrofolate + 2 NADP+ <=> Folate + 2 NADPH + 2 H+ (R00940, EC 1.5.1.3). Catalysed by dihydrofolate reductase: dfrA.
  Dihydrofolate <=> Folate. Dihydrofolate + NADP+ <=> Folate + NADPH + H+ (R02236, EC 1.5.1.3). Catalysed by dihydrofolate reductase: dfrA.
  Thiamine => 5-(2-Hydroxyethyl)-4-methylthiazole + 4-Amino-5-hydroxymethyl-2-methylpyrimidine. Thiamine + H2O <=> 4-Amino-5-hydroxymethyl-2-methylpyrimidine + 5-(2-Hydroxyethyl)-4-methylthiazole + H+ (R02133, EC 3.5.99.2). Catalysed by thiaminase (transcriptional activator TenA): tenA (BSU11650).
  4-Amino-5-hydroxymethyl-2-methylpyrimidine => 4-Amino-2-methyl-5-(phosphooxymethyl)pyrimidine. ATP + 4-Amino-5-hydroxymethyl-2-methylpyrimidine <=> ADP + 4-Amino-2-methyl-5-(phosphooxymethyl)pyrimidine (R03471, EC 2.7.1.49). Catalysed by hydroxymethylpyrimidine/phosphomethylpyrimidine kinase: yjbV.
  5-(2-Hydroxyethyl)-4-methylthiazole => 4-Methyl-5-(2-phosphooxyethyl)thiazole. ATP + 5-(2-Hydroxyethyl)-4-methylthiazole <=> ADP + 4-Methyl-5-(2-phosphooxyethyl)thiazole (R04448, EC 2.7.1.50). Catalysed by hydroxyethylthiazole kinase: thiM (BSU38300).
  Enzyme N6-(dihydrolipoyl)lysine <=> Enzyme N6-(lipoyl)lysine. Enzyme N6-(dihydrolipoyl)lysine + NAD+ <=> Enzyme N6-(lipoyl)lysine + NADH + H+ (R07618, EC 1.8.1.4). Catalysed by dihydrolipoyl dehydrogenase: acoL (BSU08090), pdhD (BSU14610), lpdV (BSU24060).
  Pyridoxal <=> Pyridoxal phosphate. ATP + Pyridoxal <=> ADP + Pyridoxal phosphate (R00174, EC 2.7.1.35). Catalysed by pyridoxine kinase: thiD (BSU38020).
  L-Methionine => S-Adenosyl-L-methionine. Orthophosphate + Diphosphate + S-Adenosyl-L-methionine <=> ATP + L-Methionine + H2O (R00177, EC 2.5.1.6). Catalysed by S-adenosylmethionine synthetase: metK (BSU30550).
  Nicotinate => Nicotinate D-ribonucleotide. Nicotinate D-ribonucleotide + Diphosphate + ADP + Orthophosphate <=> Nicotinate + 5-Phospho-alpha-D-ribose 1-diphosphate + ATP + H2O + H+ (R01724, EC 6.3.4.21). Catalysed by nicotinate phosphoribosyltransferase: yueK (BSU31750).
  Cob(I)alamin => Cobamide coenzyme. ATP + Cob(I)alamin <=> Triphosphate + Cobamide coenzyme (R01492, EC 2.5.1.17). Catalysed by cob(I)alamin adenosyltransferase: yvqK.
  Pyridoxine <=> Pyridoxine phosphate. ATP + Pyridoxine <=> ADP + Pyridoxine phosphate (R01909, EC 2.7.1.35). Catalysed by pyridoxine kinase: thiD.
  L-Cysteine => [Enzyme]-S-sulfanylcysteine. [Enzyme]-cysteine + L-Cysteine <=> [Enzyme]-S-sulfanylcysteine + L-Alanine (R07460, EC 2.8.1.7). Catalysed by cysteine desulfurase: iscS (BSU27510), nifS (BSU27880), iscS (BSU29590).
  Octanoic acid => [Lipoyl-carrier protein E2]-N6-octanoyl-L-lysine. ATP + Octanoic acid + Lipoyl-carrier protein E2 <=> [Lipoyl-carrier protein E2]-N6-octanoyl-L-lysine + AMP + Diphosphate (R12429, EC 6.3.1.20). Catalysed by lipoate---protein ligase: yhfJ (BSU10250).
  7,8-Dihydrobiopterin => Tetrahydrobiopterin. Tetrahydrobiopterin + NADP+ <=> 7,8-Dihydrobiopterin + NADPH + H+ (R11765, EC 1.5.1.3). Catalysed by dihydrofolate reductase: dfrA.
  THF-polyglutamate <=> THF-polyglutamate. ATP + THF-polyglutamate(n) + L-Glutamate <=> ADP + Orthophosphate + THF-polyglutamate(n+1) (R04241, EC 6.3.2.17). Catalysed by dihydrofolate synthase / folylpolyglutamate synthase: folC.

[Modules complete in this genome]
  Riboflavin biosynthesis, plants and bacteria, GTP => riboflavin/FMN/FAD (M00125)
  Tetrahydrofolate biosynthesis, GTP => THF (M00126)
  Adenine ribonucleotide biosynthesis, IMP => ADP,ATP (M00049)
  Pyrimidine ribonucleotide biosynthesis, UMP => UDP/UTP,CDP/CTP (M00052)
  NAD biosynthesis, aspartate => quinolinate => NAD (M00115)
  Menaquinone biosynthesis, chorismate (+ polyprenyl-PP) => menaquinol (M00116)
  Pantothenate biosynthesis, valine/L-aspartate => pantothenate (M00119)
  Coenzyme A biosynthesis, pantothenate => CoA (M00120)
  Biotin biosynthesis, pimeloyl-ACP/CoA => biotin (M00123)
  Biotin biosynthesis, BioI pathway, long-chain-acyl-ACP => pimeloyl-ACP => biotin (M00573)
  Biotin biosynthesis, BioW pathway, pimelate => pimeloyl-CoA => biotin (M00577)
  Siroheme biosynthesis, glutamyl-tRNA => siroheme (M00846)
  Lipoic acid biosynthesis, animals and bacteria, octanoyl-ACP => dihydrolipoyl-H => dihydrolipoyl-E2 (M00883)
  Molybdenum cofactor biosynthesis, GTP => molybdenum cofactor (M00880)
  Heme biosynthesis, bacteria, glutamyl-tRNA => coproporphyrin III => heme (M00926)
  Pyridoxal phosphate biosynthesis, R5P + glyceraldehyde-3P + glutamine => pyridoxal-P (M00916)
  Thiamine biosynthesis, prokaryotes, AIR (+ DXP/glycine) => TMP/TPP (M00895)
